# Biosynthesis of secondary metabolites - Paraburkholderia xenovorans LB400 (part 2 of 3)
KEGG pathway bxe01110
Organism: Paraburkholderia xenovorans LB400 (Prokaryotes > Bacteria > Betaproteobacteria > Paraburkholderia)
Derived from the reference map by orthology, which does not show that the pathway is active here.

## C5 isoprenoid biosynthesis, non-mevalonate pathway (module M00096, partly present)
Step 3: 2-C-Methyl-D-erythritol 4-phosphate <=> 4-(Cytidine 5'-diphospho)-2-C-methyl-D-erythritol. 2-C-Methyl-D-erythritol 4-phosphate + CTP <=> 4-(Cytidine 5'-diphospho)-2-C-methyl-D-erythritol + Diphosphate (R05633, EC 2.7.7.60). Catalysed by 2-C-methyl-D-erythritol 4-phosphate cytidylyltransferase: Bxe_A2312.
Step 4: 4-(Cytidine 5'-diphospho)-2-C-methyl-D-erythritol <=> 2-Phospho-4-(cytidine 5'-diphospho)-2-C-methyl-D-erythritol. 4-(Cytidine 5'-diphospho)-2-C-methyl-D-erythritol + ATP <=> 2-Phospho-4-(cytidine 5'-diphospho)-2-C-methyl-D-erythritol + ADP (R05634, EC 2.7.1.148). Catalysed by 4-diphosphocytidyl-2-C-methyl-D-erythritol kinase: Bxe_A4132.
Step 5: 2-Phospho-4-(cytidine 5'-diphospho)-2-C-methyl-D-erythritol <=> 2-C-Methyl-D-erythritol 2,4-cyclodiphosphate. 2-Phospho-4-(cytidine 5'-diphospho)-2-C-methyl-D-erythritol <=> 2-C-Methyl-D-erythritol 2,4-cyclodiphosphate + CMP (R05637, EC 4.6.1.12). Catalysed by 2-C-methyl-D-erythritol 2,4-cyclodiphosphate synthase: Bxe_A2311.
Step 6: 2-C-Methyl-D-erythritol 2,4-cyclodiphosphate <=> 1-Hydroxy-2-methyl-2-butenyl 4-diphosphate. 2-C-Methyl-D-erythritol 2,4-cyclodiphosphate + 2 Reduced ferredoxin <=> 1-Hydroxy-2-methyl-2-butenyl 4-diphosphate + H2O + 2 Oxidized ferredoxin (R08689, EC 1.17.7.1). Catalysed by (E)-4-hydroxy-3-methylbut-2-enyl-diphosphate synthase: Bxe_A1594. Alternatively: 1-Hydroxy-2-methyl-2-butenyl 4-diphosphate + H2O + Oxidized flavodoxin <=> 2-C-Methyl-D-erythritol 2,4-cyclodiphosphate + Reduced flavodoxin (R10859, EC 1.17.7.3). Catalysed by (E)-4-hydroxy-3-methylbut-2-enyl-diphosphate synthase: Bxe_A1594.
Step 7: 1-Hydroxy-2-methyl-2-butenyl 4-diphosphate <=> Isopentenyl diphosphate. 1-Hydroxy-2-methyl-2-butenyl 4-diphosphate + 2 Reduced ferredoxin + 2 H+ <=> Isopentenyl diphosphate + 2 Oxidized ferredoxin + H2O (R05884, EC 1.17.7.4). Catalysed by 4-hydroxy-3-methylbut-2-en-1-yl diphosphate reductase: Bxe_A0820, Bxe_B0018.
Step 8: Isopentenyl diphosphate <=> Dimethylallyl diphosphate. Reaction R01123. No gene is listed for this step.

## Lysine biosynthesis, DAP aminotransferase pathway, aspartate => lysine (module M00527, partly present)
Step 1: L-Aspartate <=> 4-Phospho-L-aspartate. Reaction R00480 (Bxe_A1630), as in step 1 of module M00018.
Step 2: 4-Phospho-L-aspartate <=> L-Aspartate 4-semialdehyde. Reaction R02291 (Bxe_B2885), as in step 2 of module M00018.
Step 3: L-Aspartate 4-semialdehyde <=> (2S,4S)-4-Hydroxy-2,3,4,5-tetrahydrodipicolinate. L-Aspartate 4-semialdehyde + Pyruvate <=> (2S,4S)-4-Hydroxy-2,3,4,5-tetrahydrodipicolinate + H2O (R10147, EC 4.3.3.7). Catalysed by 4-hydroxy-tetrahydrodipicolinate synthase: Bxe_A1585, Bxe_A4304, Bxe_B0029, Bxe_B1417, Bxe_B2107, Bxe_B2813.
Step 4: (2S,4S)-4-Hydroxy-2,3,4,5-tetrahydrodipicolinate <=> 2,3,4,5-Tetrahydrodipicolinate. 2,3,4,5-Tetrahydrodipicolinate + NAD+ + H2O <=> (2S,4S)-4-Hydroxy-2,3,4,5-tetrahydrodipicolinate + NADH + H+ (R04198, EC 1.17.1.8). Catalysed by 4-hydroxy-tetrahydrodipicolinate reductase: Bxe_A0573. Alternatively: 2,3,4,5-Tetrahydrodipicolinate + NADP+ + H2O <=> (2S,4S)-4-Hydroxy-2,3,4,5-tetrahydrodipicolinate + NADPH + H+ (R04199, EC 1.17.1.8). Catalysed by 4-hydroxy-tetrahydrodipicolinate reductase: Bxe_A0573.
Step 5: 2,3,4,5-Tetrahydrodipicolinate <=> LL-2,6-Diaminoheptanedioate. Reaction R07613. No gene is listed for this step.
Step 6: LL-2,6-Diaminoheptanedioate <=> meso-2,6-Diaminoheptanedioate (R02735, EC 5.1.1.7). Catalysed by diaminopimelate epimerase: Bxe_A4373.
Step 7: meso-2,6-Diaminoheptanedioate <=> L-Lysine. meso-2,6-Diaminoheptanedioate <=> L-Lysine + CO2 (R00451, EC 4.1.1.20). Catalysed by diaminopimelate decarboxylase: Bxe_A0351, Bxe_C0421.

## Ornithine-ammonia cycle (module M00978, partly present)
Step 1: Ammonia <=> L-Glutamine. ATP + L-Glutamate + Ammonia <=> ADP + Orthophosphate + L-Glutamine (R00253, EC 6.3.1.2). Catalysed by glutamine synthetase: Bxe_A1522, Bxe_B0942.
Step 2: L-Glutamine <=> Carbamoyl phosphate. 2 ATP + L-Glutamine + HCO3- + H2O <=> 2 ADP + Orthophosphate + L-Glutamate + Carbamoyl phosphate (R00575, EC 6.3.5.5). Catalysed by carbamoyl-phosphate synthase large subunit: Bxe_A1257; carbamoyl-phosphate synthase small subunit: Bxe_A1256.
Step 3: Carbamoyl phosphate <=> L-Citrulline. Carbamoyl phosphate + L-Ornithine <=> Orthophosphate + L-Citrulline (R01398, EC 2.1.3.3). Catalysed by ornithine carbamoyltransferase: Bxe_A0757, Bxe_A1876, Bxe_C0747.
Step 4: L-Citrulline <=> N-(L-Arginino)succinate. ATP + L-Citrulline + L-Aspartate <=> AMP + Diphosphate + N-(L-Arginino)succinate (R01954, EC 6.3.4.5). Catalysed by argininosuccinate synthase: Bxe_A0756.
Step 5: N-(L-Arginino)succinate <=> L-Arginine. N-(L-Arginino)succinate <=> Fumarate + L-Arginine (R01086, EC 4.3.2.1). Catalysed by argininosuccinate lyase: Bxe_A3415.
Step 6: L-Arginine <=> CO2 + Ammonia. Reaction R13308. No gene is listed for this step.

## C10-C20 isoprenoid biosynthesis, bacteria (module M00364, partly present)
Step 1: Dimethylallyl diphosphate + Isopentenyl diphosphate <=> Geranyl diphosphate. Dimethylallyl diphosphate + Isopentenyl diphosphate <=> Diphosphate + Geranyl diphosphate (R01658, EC 2.5.1.1). Catalysed by farnesyl diphosphate synthase: Bxe_B2828.
Step 2: Geranyl diphosphate + Isopentenyl diphosphate <=> trans,trans-Farnesyl diphosphate. Geranyl diphosphate + Isopentenyl diphosphate <=> Diphosphate + trans,trans-Farnesyl diphosphate (R02003, EC 2.5.1.10). Catalysed by farnesyl diphosphate synthase: Bxe_B2828.
Step 3: trans,trans-Farnesyl diphosphate + Isopentenyl diphosphate <=> Geranylgeranyl diphosphate. Reaction R02061. No gene is listed for this step.

## Further reactions
- trans,trans-Farnesyl diphosphate <=> Presqualene diphosphate. 2 trans,trans-Farnesyl diphosphate <=> Diphosphate + Presqualene diphosphate (R00702, EC 2.5.1.21). Catalysed by farnesyl-diphosphate farnesyltransferase: Bxe_B0485.
- Presqualene diphosphate <=> Squalene. Presqualene diphosphate + NADPH + H+ <=> Diphosphate + Squalene + NADP+ (R02872, EC 2.5.1.21). Catalysed by farnesyl-diphosphate farnesyltransferase: Bxe_B0485.
- 3-Oxo-OPC8-CoA <=> OPC6-CoA. OPC6-CoA + Acetyl-CoA <=> CoA + 3-Oxo-OPC8-CoA (R07891, EC 2.3.1.16). Catalysed by acetyl-CoA acyltransferase: Bxe_A2273, Bxe_A2764, Bxe_A4036, Bxe_C0597.
- 3-Oxo-OPC6-CoA <=> OPC4-CoA. OPC4-CoA + Acetyl-CoA <=> CoA + 3-Oxo-OPC6-CoA (R07895, EC 2.3.1.16). Catalysed by acetyl-CoA acyltransferase: Bxe_A2273, Bxe_A2764, Bxe_A4036, Bxe_C0597.
- 3-Oxo-OPC4-CoA <=> (+)-7-Isojasmonic acid CoA. (+)-7-Isojasmonic acid CoA + Acetyl-CoA <=> CoA + 3-Oxo-OPC4-CoA (R07899, EC 2.3.1.16). Catalysed by acetyl-CoA acyltransferase: Bxe_A2273, Bxe_A2764, Bxe_A4036, Bxe_C0597.
- Geranylgeranyl diphosphate <=> Prephytoene diphosphate. 2 Geranylgeranyl diphosphate <=> Diphosphate + Prephytoene diphosphate (R02065, EC 2.5.1.32). Catalysed by 15-cis-phytoene synthase: Bxe_A2303.
- Prephytoene diphosphate <=> 15-cis-Phytoene. Prephytoene diphosphate <=> Diphosphate + 15-cis-Phytoene (R04218, EC 2.5.1.32). Catalysed by 15-cis-phytoene synthase: Bxe_A2303.
- Acetyl-CoA <=> Acetoacetyl-CoA. 2 Acetyl-CoA <=> CoA + Acetoacetyl-CoA (R00238, EC 2.3.1.16, 2.3.1.9). Catalysed by acetyl-CoA C-acetyltransferase: Bxe_A2273, Bxe_A2335, Bxe_A2342, Bxe_A2763, Bxe_A2777, Bxe_A4255, Bxe_B0377, Bxe_B0739, Bxe_C0281, Bxe_C0332, Bxe_C0574, Bxe_C0915; acetyl-CoA acyltransferase: Bxe_A2273, Bxe_A2764, Bxe_A4036, Bxe_C0597.
- trans-Anhydromevalonate 5-phosphate <=> Isopentenyl phosphate. trans-Anhydromevalonate 5-phosphate <=> Isopentenyl phosphate + CO2 (R12895, EC 4.1.1.126). Catalysed by flavin prenyltransferase: Bxe_A0433, Bxe_B2351, Bxe_B2525, Bxe_C1168.
- 2-Succinylbenzoyl-CoA <=> 1,4-Dihydroxy-2-naphthoyl-CoA. 2-Succinylbenzoyl-CoA <=> 1,4-Dihydroxy-2-naphthoyl-CoA + H2O (R07263, EC 4.1.3.36). Catalysed by naphthoate synthase: Bxe_C1035.
- Demethylmenaquinol <=> Menaquinol. Demethylmenaquinol + S-Adenosyl-L-methionine <=> Menaquinol + S-Adenosyl-L-homocysteine (R09736, EC 2.1.1.163). Catalysed by demethylmenaquinone methyltransferase / 2-methoxy-6-polyprenyl-1,4-benzoquinol methylase: Bxe_A4050.
- 3,4-Dihydroxy-L-phenylalanine <=> 4,5-seco-Dopa. 3,4-Dihydroxy-L-phenylalanine + Oxygen <=> 4,5-seco-Dopa (R08836, EC 1.13.11.-). Catalysed by 4,5-DOPA dioxygenase extradiol: Bxe_A0432.
- D-Fructose 6-phosphate <=> D-Mannose 6-phosphate. D-Mannose 6-phosphate <=> D-Fructose 6-phosphate (R00772, EC 5.3.1.8). Catalysed by mannose-6-phosphate isomerase: Bxe_A3713; mannose-1-phosphate guanylyltransferase / mannose-6-phosphate isomerase: Bxe_A2248, Bxe_A2514, Bxe_A3867, Bxe_B1730, Bxe_C1090.
- D-Mannose 6-phosphate <=> D-Mannose 1-phosphate (R01818, EC 5.4.2.8). Catalysed by phosphomannomutase / phosphoglucomutase: Bxe_A3701.
- D-Mannose 1-phosphate <=> GDP-mannose. GTP + D-Mannose 1-phosphate <=> Diphosphate + GDP-mannose (R00885, EC 2.7.7.13). Catalysed by mannose-1-phosphate guanylyltransferase / mannose-6-phosphate isomerase: Bxe_A2248, Bxe_A2514, Bxe_A3867, Bxe_B1730, Bxe_C1090.
- L-Galactose <=> L-Galactono-1,4-lactone. L-Galactose + NAD+ <=> L-Galactono-1,4-lactone + NADH + H+ (R07675, EC 1.1.1.122). Catalysed by D-threo-aldose 1-dehydrogenase: Bxe_A2190, Bxe_B2959.
- Uroporphyrinogen III <=> Precorrin 2. 2 S-Adenosyl-L-methionine + Uroporphyrinogen III <=> 2 S-Adenosyl-L-homocysteine + Precorrin 2 (R03194, EC 2.1.1.107). Catalysed by uroporphyrin-III C-methyltransferase: Bxe_A2215, Bxe_A3659, Bxe_B1649; uroporphyrinogen III methyltransferase / synthase: Bxe_A3410.
- Anthranilate <=> Anthraniloyl-CoA. ATP + Anthranilate + CoA <=> AMP + Diphosphate + Anthraniloyl-CoA (R00982, EC 6.2.1.32). Catalysed by 2-aminobenzoate-CoA ligase: Bxe_B0275.
- Anthraniloyl-CoA <=> 2-Methylquinolin-4-ol. Anthraniloyl-CoA + 2 Malonyl-CoA <=> 2-Methylquinolin-4-ol + 3 CO2 + 3 CoA (R12049, EC 2.3.1.-). Catalysed by acyl carrier protein: Bxe_A0097, Bxe_A0928, Bxe_A0929, Bxe_A1075.
- Indoleglycerol phosphate <=> Indole. Indoleglycerol phosphate <=> Indole + D-Glyceraldehyde 3-phosphate (R02340, EC 4.2.1.20). Catalysed by tryptophan synthase alpha chain: Bxe_B2879; tryptophan synthase beta chain: Bxe_B2881.
- L-Methionine <=> S-Adenosyl-L-methionine. Orthophosphate + Diphosphate + S-Adenosyl-L-methionine <=> ATP + L-Methionine + H2O (R00177, EC 2.5.1.6). Catalysed by S-adenosylmethionine synthetase: Bxe_A4371.
- L-4-Hydroxyphenylglycine + L-Arginine + L-Serine <=> Nocardicin G. 5 ATP + 3 L-4-Hydroxyphenylglycine + L-Arginine + L-Serine + H2O <=> 5 AMP + 5 Diphosphate + Nocardicin G + L-4-Hydroxyphenylglycyl-L-arginine (R10880). Catalysed by MbtH protein: Bxe_B0518.
- Phosphoenolpyruvate <=> 3-Phosphonopyruvate (R00661, EC 5.4.2.9). Catalysed by phosphoenolpyruvate phosphomutase: Bxe_B2235.
- 3-Phosphonopyruvate <=> Phosphonoacetaldehyde. 3-Phosphonopyruvate <=> Phosphonoacetaldehyde + CO2 (R04053, EC 4.1.1.82). Catalysed by phosphonopyruvate decarboxylase: Bxe_B2234.
- Prephenate <=> L-Arogenate. Oxaloacetate + L-Arogenate <=> L-Aspartate + Prephenate (R01731, EC 2.6.1.57). Catalysed by aromatic-amino-acid transaminase: Bxe_A3154, Bxe_B1222.
- L-Arogenate <=> L-Phenylalanine. L-Arogenate <=> L-Phenylalanine + H2O + CO2 (R00691, EC 4.2.1.51, 4.2.1.91). Catalysed by cyclohexadienyl dehydratase: Bxe_A0043; chorismate mutase / prephenate dehydratase: Bxe_A0977.
- 3-Dehydroshikimate <=> 3,4-Dihydroxybenzoate. 3-Dehydroshikimate <=> 3,4-Dihydroxybenzoate + H2O (R01627, EC 4.2.1.118). Catalysed by 3-dehydroshikimate dehydratase: Bxe_B0882.
- L-Glutamate + L-Cysteine => gamma-L-Glutamyl-L-cysteine. ATP + L-Glutamate + L-Cysteine <=> ADP + Orthophosphate + gamma-L-Glutamyl-L-cysteine (R00894, EC 6.3.2.2). Catalysed by glutamate---cysteine ligase: Bxe_A4188, Bxe_A4484.
- L-Histidine => Hercynine. L-Histidine + 3 S-Adenosyl-L-methionine + H+ <=> Hercynine + 3 S-Adenosyl-L-homocysteine (R01169, EC 2.1.1.44). Catalysed by L-histidine Nalpha-methyltransferase: Bxe_B0024.
- trans,trans-Farnesyl diphosphate <=> di-trans,poly-cis-Undecaprenyl diphosphate. trans,trans-Farnesyl diphosphate + 8 Isopentenyl diphosphate <=> di-trans,poly-cis-Undecaprenyl diphosphate + 8 Diphosphate (R06447, EC 2.5.1.31). Catalysed by undecaprenyl diphosphate synthase: Bxe_A1686.
- trans,trans-Farnesyl diphosphate <=> all-trans-Octaprenyl diphosphate. trans,trans-Farnesyl diphosphate + 5 Isopentenyl diphosphate <=> all-trans-Octaprenyl diphosphate + 5 Diphosphate (R09248, EC 2.5.1.90). Catalysed by octaprenyl-diphosphate synthase: Bxe_A0506.
- S-Farnesyl protein <=> Protein C-terminal S-farnesyl-L-cysteine. S-Farnesyl protein + H2O <=> Protein C-terminal S-farnesyl-L-cysteine + Peptide (R09845, EC 3.4.24.84). Catalysed by STE24 endopeptidase: Bxe_A1015.
- Acyl-carrier protein + Malonyl-CoA <=> Malonyl-[acyl-carrier protein]. Malonyl-CoA + Acyl-carrier protein <=> CoA + Malonyl-[acyl-carrier protein] (R01626, EC 2.3.1.39). Catalysed by [acyl-carrier-protein] S-malonyltransferase: Bxe_A1073.
- Acetyl-CoA <=> Malonyl-CoA. ATP + Acetyl-CoA + HCO3- <=> ADP + Orthophosphate + Malonyl-CoA (R00742, EC 6.4.1.2). Catalysed by acetyl-CoA carboxylase, biotin carboxylase subunit: Bxe_A0531; acetyl-CoA carboxylase carboxyl transferase subunit alpha: Bxe_A1628; acetyl-CoA carboxylase carboxyl transferase subunit beta: Bxe_B2878; acetyl-CoA carboxylase biotin carboxyl carrier protein: Bxe_A0532.
- Acetaldehyde <=> Acetate. Acetaldehyde + NAD+ + H2O <=> Acetate + NADH + H+ (R00710, EC 1.2.1.3). Catalysed by aldehyde dehydrogenase (NAD+): Bxe_A0172, Bxe_A1944, Bxe_A3401, Bxe_A3599, Bxe_B0975, Bxe_B1400, Bxe_B1492, Bxe_B2149, Bxe_B2260, Bxe_B2718, Bxe_C0773, Bxe_C1274; alcohol / (R,R)-butanediol / aldehyde dehydrogenase: Bxe_C1356.
- Acetate <=> Acetyl-CoA. ATP + Acetate + CoA <=> AMP + Diphosphate + Acetyl-CoA (R00235, EC 6.2.1.1). Catalysed by acetyl-CoA synthetase: Bxe_A1395, Bxe_A1862, Bxe_A2769, Bxe_A3113, Bxe_A3573, Bxe_B1085.
- Propanoyl-CoA + Acetyl-CoA <=> 2-Methylacetoacetyl-CoA. Propanoyl-CoA + Acetyl-CoA <=> CoA + 2-Methylacetoacetyl-CoA (R00927, EC 2.3.1.16). Catalysed by acetyl-CoA acyltransferase: Bxe_A2273, Bxe_A2764, Bxe_A4036, Bxe_C0597.
- cis-beta-D-Glucosyl-2-hydroxycinnamate <=> cis-2-Hydroxycinnamate. cis-beta-D-Glucosyl-2-hydroxycinnamate + H2O <=> cis-2-Hydroxycinnamate + D-Glucose (R04998, EC 3.2.1.21). Catalysed by beta-glucosidase: Bxe_B2084.
- Acetaldehyde <=> Acetate. Acetaldehyde + NADP+ + H2O <=> Acetate + NADPH + H+ (R00711, EC 1.2.1.-). Catalysed by aldehyde dehydrogenase: Bxe_A4441, Bxe_B0305.
- Malonyl-CoA <=> Dodecanoyl-[acyl-carrier protein]. Malonyl-CoA + Acetyl-CoA <=> Dodecanoyl-[acyl-carrier protein] (R11671). Catalysed by 3-oxoacyl-[acyl-carrier protein] reductase: Bxe_A0939, Bxe_A1074, Bxe_A2099, Bxe_A2114, Bxe_A2692, Bxe_A2775, Bxe_A3012, Bxe_A3257, Bxe_A3402, Bxe_A3531, Bxe_A3610, Bxe_A4098, Bxe_B0266, Bxe_B2157, Bxe_B2664, Bxe_B2694, Bxe_B2728, Bxe_C0589, Bxe_C0591, Bxe_C0616, Bxe_C0900; enoyl-[acyl-carrier protein] reductase I: Bxe_A1635, Bxe_B0355, Bxe_C0050; [acyl-carrier-protein] S-malonyltransferase: Bxe_A1073.
- 4-Hydroxybenzoyl-CoA <=> 4-Hydroxybenzoate. 4-Hydroxybenzoyl-CoA + H2O <=> 4-Hydroxybenzoate + CoA (R01301, EC 3.1.2.23). Catalysed by 4-hydroxybenzoyl-CoA thioesterase: Bxe_B0277.
- Pyruvate <=> Phosphoenolpyruvate. ATP + Pyruvate + H2O <=> AMP + Phosphoenolpyruvate + Orthophosphate (R00199, EC 2.7.9.2). Catalysed by pyruvate, water dikinase: Bxe_A1699.
- Pyruvate <=> Phosphoenolpyruvate. ATP + Pyruvate <=> ADP + Phosphoenolpyruvate (R00200, EC 2.7.1.40). Catalysed by pyruvate kinase: Bxe_A0690.
- Pyruvate <=> Acetyl-CoA. Pyruvate + CoA + NAD+ <=> Acetyl-CoA + CO2 + NADH + H+ (R00209, EC 1.2.1.104). Catalysed by pyruvate dehydrogenase E1 component: Bxe_A1541, Bxe_A4472, Bxe_C1063; dihydrolipoyl dehydrogenase: Bxe_A1543, Bxe_A2810, Bxe_B0582, Bxe_C0853; pyruvate dehydrogenase E2 component (dihydrolipoyllysine-residue acetyltransferase): Bxe_A1542, Bxe_B0315, Bxe_C0854.
- Oxaloacetate <=> Phosphoenolpyruvate. GTP + Oxaloacetate <=> GDP + Phosphoenolpyruvate + CO2 (R00431, EC 4.1.1.32). Catalysed by phosphoenolpyruvate carboxykinase (GTP): Bxe_A4422.
- Oxaloacetate <=> Phosphoenolpyruvate. ITP + Oxaloacetate <=> IDP + Phosphoenolpyruvate + CO2 (R00726, EC 4.1.1.32). Catalysed by phosphoenolpyruvate carboxykinase (GTP): Bxe_A4422.
- 4-Coumarate <=> 4-Hydroxystyrene. 4-Coumarate <=> 4-Hydroxystyrene + CO2 (R02952, EC 4.1.1.102). Catalysed by flavin prenyltransferase: Bxe_A0433, Bxe_B2351, Bxe_B2525, Bxe_C1168.
- Sinapyl alcohol <=> Syringyl lignin (R03919, EC 1.11.1.21). Catalysed by catalase-peroxidase: Bxe_A0772.
- Dopamine <=> 3,4-Dihydroxyphenylacetaldehyde. Dopamine + H2O + Oxygen <=> 3,4-Dihydroxyphenylacetaldehyde + Ammonia + Hydrogen peroxide (R04300, EC 1.4.3.4). Catalysed by monoamine oxidase: Bxe_B1535.
- L-Tyrosine <=> 3-(4-Hydroxyphenyl)pyruvate. L-Tyrosine + 2-Oxoglutarate <=> 3-(4-Hydroxyphenyl)pyruvate + L-Glutamate (R00734, EC 2.6.1.57, 2.6.1.9). Catalysed by histidinol-phosphate aminotransferase: Bxe_A0399, Bxe_A0978, Bxe_A4136; aromatic-amino-acid transaminase: Bxe_A3154, Bxe_B1222.
- Coniferyl alcohol <=> Guaiacyl lignin (R02596, EC 1.11.1.21). Catalysed by catalase-peroxidase: Bxe_A0772.
- 4-Coumaryl alcohol <=> p-Hydroxyphenyl lignin (R04007, EC 1.11.1.21). Catalysed by catalase-peroxidase: Bxe_A0772.
- Dimethylallyl diphosphate <=> tRNA containing 6-isopentenyladenosine. Dimethylallyl diphosphate + tRNA adenine <=> Diphosphate + tRNA containing 6-isopentenyladenosine (R01122, EC 2.5.1.75). Catalysed by tRNA dimethylallyltransferase: Bxe_A3935.
- Dimethylallyl diphosphate <=> 1-Hydroxy-2-methyl-2-butenyl 4-diphosphate. Dimethylallyl diphosphate + 2 Oxidized ferredoxin + H2O <=> 1-Hydroxy-2-methyl-2-butenyl 4-diphosphate + 2 Reduced ferredoxin + 2 H+ (R08210, EC 1.17.7.4). Catalysed by 4-hydroxy-3-methylbut-2-en-1-yl diphosphate reductase: Bxe_A0820, Bxe_B0018.
- Menaquinone <=> Menaquinol. Menaquinone + H+ + NADH <=> Menaquinol + NAD+ (R02964, EC 1.6.5.2). Catalysed by NAD(P)H dehydrogenase (quinone): Bxe_A1917, Bxe_B2110; NAD(P)H dehydrogenase (quinone): Bxe_A0278, Bxe_A1353; NAD(P)H dehydrogenase (quinone): Bxe_A1139, Bxe_B0086.
- Phylloquinol <=> Phylloquinone. Phylloquinone + NADH + H+ <=> Phylloquinol + NAD+ (R03816, EC 1.6.5.2). Catalysed by NAD(P)H dehydrogenase (quinone): Bxe_A1917, Bxe_B2110; NAD(P)H dehydrogenase (quinone): Bxe_A0278, Bxe_A1353; NAD(P)H dehydrogenase (quinone): Bxe_A1139, Bxe_B0086.
- L-Valine <=> 3-Methyl-2-oxobutanoic acid. L-Valine + Pyruvate <=> 3-Methyl-2-oxobutanoic acid + L-Alanine (R01215, EC 2.6.1.66). Catalysed by alanine-synthesizing transaminase: Bxe_A2382.
- L-Valine <=> 3-Methyl-2-oxobutanoic acid. L-Valine + H2O + NAD+ <=> 3-Methyl-2-oxobutanoic acid + Ammonia + NADH + H+ (R01434, EC 1.4.1.9). Catalysed by leucine dehydrogenase: Bxe_A2689.
- L-Isoleucine <=> (S)-3-Methyl-2-oxopentanoic acid. L-Isoleucine + NAD+ + H2O <=> (S)-3-Methyl-2-oxopentanoic acid + Ammonia + NADH + H+ (R02196, EC 1.4.1.9). Catalysed by leucine dehydrogenase: Bxe_A2689.
- 2-Oxoglutarate <=> Succinyl-CoA. 2-Oxoglutarate + CoA + NAD+ <=> Succinyl-CoA + CO2 + NADH + H+ (R08549, EC 1.2.1.105). Catalysed by 2-oxoglutarate dehydrogenase E1 component: Bxe_A2812; dihydrolipoyl dehydrogenase: Bxe_A1543, Bxe_A2810, Bxe_B0582, Bxe_C0853; 2-oxoglutarate dehydrogenase E2 component (dihydrolipoamide succinyltransferase): Bxe_A2811.
- L-Glutamate <=> 2-Oxoglutarate. 2 L-Glutamate + NADP+ <=> L-Glutamine + 2-Oxoglutarate + NADPH + H+ (R00114, EC 1.4.1.13). Catalysed by glutamate synthase (NADPH) large chain: Bxe_A0365; glutamate synthase (NADPH) small chain: Bxe_A0366.
- L-Glutamate <=> L-Glutamyl 5-phosphate. ATP + L-Glutamate <=> ADP + L-Glutamyl 5-phosphate (R00239, EC 2.7.2.11). Catalysed by glutamate 5-kinase: Bxe_A0510.
- L-Glutamate <=> N-Acetyl-L-glutamate. Acetyl-CoA + L-Glutamate <=> CoA + N-Acetyl-L-glutamate (R00259, EC 2.3.1.1). Catalysed by glutamate N-acetyltransferase / amino-acid N-acetyltransferase: Bxe_A0496; amino-acid N-acetyltransferase: Bxe_A1512.
- N-Acetyl-L-glutamate <=> N-Acetyl-L-glutamate 5-phosphate. ATP + N-Acetyl-L-glutamate <=> ADP + N-Acetyl-L-glutamate 5-phosphate (R02649, EC 2.7.2.8). Catalysed by acetylglutamate kinase: Bxe_A4385.
- Uroporphyrinogen I <=> Coproporphyrinogen I. Uroporphyrinogen I <=> Coproporphyrinogen I + 4 CO2 (R04972, EC 4.1.1.37). Catalysed by uroporphyrinogen decarboxylase: Bxe_A0044.
- Coproporphyrinogen III <=> Coproporphyrin III. Coproporphyrinogen III + 3 Oxygen <=> Coproporphyrin III + 3 Hydrogen peroxide (R04178, EC 1.3.3.15). Catalysed by protoporphyrinogen/coproporphyrinogen III oxidase: Bxe_B1116, Bxe_C1113.
- Protoporphyrin <=> Magnesium protoporphyrin. ATP + Protoporphyrin + Magnesium cation + H2O <=> ADP + Orthophosphate + Magnesium protoporphyrin + 2 H+ (R03877, EC 6.6.1.1). Catalysed by magnesium chelatase subunit I: Bxe_B1645.
- Heme <=> Heme O. Heme + H2O + trans,trans-Farnesyl diphosphate <=> Heme O + Diphosphate (R07411, EC 2.5.1.141). Catalysed by heme o synthase: Bxe_A4162.
- Heme O <=> Heme A. Heme O + H2O + 2 Acceptor <=> Heme A + 2 Reduced acceptor (R07412, EC 1.17.99.9). Catalysed by heme a synthase: Bxe_A4163.
- Heme <=> Biliverdin-IX-delta. Heme + 3 Reduced acceptor + 3 Oxygen <=> Biliverdin-IX-delta + CO + Fe2+ + 3 Acceptor + 3 H2O (R11816, EC 1.14.99.58). Catalysed by heme oxygenase (biliverdin-IX-beta and delta-forming): Bxe_A4323.
- 3-Phospho-D-glycerate <=> 3-Phospho-D-glyceroyl phosphate. ATP + 3-Phospho-D-glycerate <=> ADP + 3-Phospho-D-glyceroyl phosphate (R01512, EC 2.7.2.3). Catalysed by phosphoglycerate kinase: Bxe_A0689.
- 3-Phospho-D-glycerate <=> 3-Phosphonooxypyruvate. 3-Phospho-D-glycerate + NAD+ <=> 3-Phosphonooxypyruvate + NADH + H+ (R01513, EC 1.1.1.95). Catalysed by D-3-phosphoglycerate dehydrogenase / 2-oxoglutarate reductase: Bxe_A4423, Bxe_B1744, Bxe_B2128.
- L-Serine <=> Pyruvate. L-Serine <=> Pyruvate + Ammonia (R00220, EC 4.3.1.17, 4.3.1.19). Catalysed by L-serine dehydratase: Bxe_A0052, Bxe_B0082, Bxe_B1601; threonine dehydratase: Bxe_A2039, Bxe_A2315, Bxe_A4054, Bxe_C0056.
- L-Serine <=> O-Phospho-L-serine. O-Phospho-L-serine + H2O <=> L-Serine + Orthophosphate (R00582, EC 3.1.3.3). Catalysed by phosphoserine phosphatase: Bxe_A2331.
- O-Phospho-L-serine <=> 3-Phosphonooxypyruvate. O-Phospho-L-serine + 2-Oxoglutarate <=> 3-Phosphonooxypyruvate + L-Glutamate (R04173, EC 2.6.1.52). Catalysed by phosphoserine aminotransferase: Bxe_A0976.
- L-Cystathionine <=> L-Homocysteine. L-Cystathionine + H2O <=> L-Homocysteine + Ammonia + Pyruvate (R01286, EC 4.4.1.13). Catalysed by cysteine-S-conjugate beta-lyase: Bxe_A2333, Bxe_C1131.
- L-Homocysteine <=> L-Methionine. 5-Methyltetrahydrofolate + L-Homocysteine <=> Tetrahydrofolate + L-Methionine (R00946, EC 2.1.1.13). Catalysed by 5-methyltetrahydrofolate--homocysteine methyltransferase: Bxe_A4240, Bxe_A4243.
- 2-(2'-Methylthio)ethylmalic acid <=> 3-(2'-Methylthio)ethylmalic acid (R08620, EC 4.2.1.170). Catalysed by 3-isopropylmalate/(R)-2-methylmalate dehydratase large subunit: Bxe_A2732, Bxe_B0459, Bxe_B2522, Bxe_B2889.
- 2-Oxo-5-methylthiopentanoic acid <=> Homomethionine. 2-Oxo-5-methylthiopentanoic acid + L-Amino acid <=> Homomethionine + 2-Oxo acid (R08622, EC 2.6.1.-). Catalysed by branched-chain amino acid aminotransferase: Bxe_A0686, Bxe_B0360.
- L-Homocysteine <=> L-Methionine. 5-Methyltetrahydropteroyltri-L-glutamate + L-Homocysteine <=> Tetrahydropteroyltri-L-glutamate + L-Methionine (R04405, EC 2.1.1.14). Catalysed by 5-methyltetrahydropteroyltriglutamate--homocysteine methyltransferase: Bxe_B1250.
- D-Glycerate <=> 2-Phospho-D-glycerate. D-Glycerate + ATP <=> 2-Phospho-D-glycerate + ADP (R08572, EC 2.7.1.165). Catalysed by glycerate 2-kinase: Bxe_A2298.
- 2-Phospho-D-glycerate <=> Phosphoenolpyruvate. 2-Phospho-D-glycerate <=> Phosphoenolpyruvate + H2O (R00658, EC 4.2.1.11). Catalysed by enolase 1/2/3: Bxe_A1573.
- 2-Phospho-D-glycerate <=> 3-Phospho-D-glycerate (R01518, EC 5.4.2.11). Catalysed by 2,3-bisphosphoglycerate-dependent phosphoglycerate mutase: Bxe_A4181, Bxe_B0981; 2,3-bisphosphoglycerate-dependent phosphoglycerate mutase: Bxe_A0613.
- Ammonia <=> Carbamoyl phosphate. ATP + Ammonia + HCO3- <=> ADP + Carbamoyl phosphate + H2O (R00150, EC 2.7.2.2). Catalysed by carbamate kinase: Bxe_A1875, Bxe_C0748.
- Ammonia <=> L-Glutamine. L-Glutamine + H2O <=> L-Glutamate + Ammonia (R00256, EC 3.5.1.2, 3.5.1.38, 6.3.5.5). Catalysed by glutaminase: Bxe_B1127; carbamoyl-phosphate synthase large subunit: Bxe_A1257; carbamoyl-phosphate synthase small subunit: Bxe_A1256; glutamin-(asparagin-)ase: Bxe_B2492.
- L-Proline <=> (S)-1-Pyrroline-5-carboxylate. L-Proline + NAD+ <=> (S)-1-Pyrroline-5-carboxylate + NADH + H+ (R01248, EC 1.5.1.2). Catalysed by pyrroline-5-carboxylate reductase: Bxe_A3982, Bxe_B1422.
- L-Proline <=> (S)-1-Pyrroline-5-carboxylate. L-Proline + NADP+ <=> (S)-1-Pyrroline-5-carboxylate + NADPH + H+ (R01251, EC 1.5.1.2). Catalysed by pyrroline-5-carboxylate reductase: Bxe_A3982, Bxe_B1422.
- L-Proline <=> (S)-1-Pyrroline-5-carboxylate. L-Proline + Quinone <=> (S)-1-Pyrroline-5-carboxylate + Hydroquinone (R01253, EC 1.5.5.2). Catalysed by RHH-type transcriptional regulator, proline utilization regulon repressor / proline dehydrogenase / delta 1-pyrroline-5-carboxylate dehydrogenase: Bxe_A0049.
- ATP + Glycerol <=> ADP + sn-Glycerol 3-phosphate (R00847, EC 2.7.1.30). Catalysed by glycerol kinase: Bxe_A0638.
- Links 1-Acylglycerol and Glycerol. 1-Acylglycerol + H2O <=> Glycerol + Fatty acid (R01351, EC 3.1.1.23). Catalysed by acylglycerol lipase: Bxe_A0994.
- Links D-Glyceraldehyde and D-Glycerate. D-Glyceraldehyde + NAD+ + H2O <=> D-Glycerate + NADH + H+ (R01752, EC 1.2.1.3). Catalysed by aldehyde dehydrogenase (NAD+): Bxe_A0172, Bxe_A1944, Bxe_A3401, Bxe_A3599, Bxe_B0975, Bxe_B1400, Bxe_B1492, Bxe_B2149, Bxe_B2260, Bxe_B2718, Bxe_C0773, Bxe_C1274.
- Phosphatidate <=> CDP-diacylglycerol. CDP-diacylglycerol + H2O <=> CMP + Phosphatidate (R01797, EC 3.6.1.26). Catalysed by CDP-diacylglycerol pyrophosphatase: Bxe_B1010.
- CDP-diacylglycerol <=> Phosphatidylserine. CDP-diacylglycerol + L-Serine <=> CMP + Phosphatidylserine (R01800, EC 2.7.8.8). Catalysed by CDP-diacylglycerol---serine O-phosphatidyltransferase: Bxe_A3227.
- Phosphatidylserine <=> Phosphatidylethanolamine. Phosphatidylserine <=> Phosphatidylethanolamine + CO2 (R02055, EC 4.1.1.65). Catalysed by phosphatidylserine decarboxylase: Bxe_A3228, Bxe_C0076.
- Phosphatidate <=> CDP-diacylglycerol. CTP + Phosphatidate <=> Diphosphate + CDP-diacylglycerol (R01799, EC 2.7.7.41). Catalysed by phosphatidate cytidylyltransferase: Bxe_A1687.
- Phosphatidate <=> 1-Acyl-sn-glycerol 3-phosphate. Phosphatidate + CoA <=> 1-Acyl-sn-glycerol 3-phosphate + Acyl-CoA (R02241, EC 2.3.1.51). Catalysed by 1-acyl-sn-glycerol-3-phosphate acyltransferase: Bxe_A3806, Bxe_A4015, Bxe_B1022.
- Phosphatidylcholine <=> 1,2-Diacyl-sn-glycerol. Phosphatidylcholine + H2O <=> 1,2-Diacyl-sn-glycerol + Choline phosphate (R01312, EC 3.1.4.3). Catalysed by phospholipase C: Bxe_A0663, Bxe_A1415, Bxe_A2871, Bxe_B0211.
- 1,2-Diacyl-sn-glycerol <=> Phosphatidate. ATP + 1,2-Diacyl-sn-glycerol <=> ADP + Phosphatidate (R02240, EC 2.7.1.107). Catalysed by diacylglycerol kinase (ATP): Bxe_A3238.
- Phosphatidylethanolamine <=> 1,2-Diacyl-sn-glycerol. Phosphatidylethanolamine + H2O <=> 1,2-Diacyl-sn-glycerol + Ethanolamine phosphate (R02052, EC 3.1.4.3). Catalysed by phospholipase C: Bxe_A0663, Bxe_A1415, Bxe_A2871, Bxe_B0211.
- ADP <=> ATP. ATP + NDP <=> ADP + Nucleoside triphosphate (R00331, EC 2.7.4.6). Catalysed by nucleoside-diphosphate kinase: Bxe_A1591.
